Nicotinate and nicotinamide metabolism in [Clostridium] sp. 28 17 & CAG:470 (metagenomic species pangenome msp_0856)
Subsystem of Gut microbiome atlas model msp_0856, a genome-scale metabolic model of [Clostridium] sp. 28 17 & CAG:470 (metagenomic species pangenome msp_0856). It holds 10 reactions.
The model file names no subsystems; reactions are grouped by the subsystem or pathway that their identifiers have in BiGG, VMH, KEGG or MetaCyc, so a group may be only a fragment of its pathway.

1. Nicotinate D-ribonucleotide:pyrophosphate phosphoribosyltransferase, EC 2.4.2.11
   PPi + Nicotinate ribonucleotide <=> H+ + PRPP + Niacin  (cytosol)

2. Nicotinate D-ribonucleoside:orthophosphate ribosyltransferase, EC 2.4.2.1
   Phosphate + Nicotinate D-ribonucleoside <=> Niacin + Ribose 1-phosphate  (cytosol)

3. N-Ribosylnicotinamide:orthophosphate ribosyltransferase, EC 2.4.2.1
   Phosphate + N-Ribosylnicotinamide <=> Nicotinamide + Ribose 1-phosphate  (cytosol)

4. ATP:nicotinamide-nucleotide adenylyltransferase, EC 2.7.7.1, 2.7.7.18
   ATP + Nicotinate ribonucleotide <=> PPi + Deamido-NAD  (cytosol)

5. Deamido-NAD+:L-glutamine amido-ligase (AMP-forming), EC 6.3.5.1
   H2O + ATP + L-Glutamine + Deamido-NAD => NAD + PPi + AMP + L-Glutamate  (cytosol)

6. Nicotinate D-ribonucleotide phosphohydrolase, EC 3.1.3.5
   H2O + Nicotinate ribonucleotide => Phosphate + H+ + Nicotinate D-ribonucleoside  (cytosol)

7. ATP:nicotinamide-nucleotide adenylyltransferase, EC 2.7.7.1, 2.7.7.18
   ATP + Nicotinamide ribonucleotide <=> NAD + PPi  (cytosol)

8. N-Ribosylnicotinamide ribohydrolase, EC 3.2.2.1
   H2O + N-Ribosylnicotinamide => H+ + D-Ribose + Nicotinamide  (cytosol)

9. Nicotinamide ribonucleotide phosphohydrolase, EC 3.1.3.5
   H2O + Nicotinamide ribonucleotide => Phosphate + H+ + N-Ribosylnicotinamide  (cytosol)

10. ATP:N-ribosylnicotinamide 5'-phosphotransferase, EC 2.7.1.22
   ATP + N-Ribosylnicotinamide => ADP + Nicotinamide ribonucleotide  (cytosol)